One subsystem of SRR9275548.asm1 (Gibbons-Lab/2021_microbiome_course_data), a genome-scale metabolic model of an organism or community that the file does not name: 6 reactions and 1 gene.
The model file names no subsystems; reactions are grouped by the subsystem or pathway that their identifiers have in BiGG, VMH, KEGG or MetaCyc, so a group may be only a fragment of its pathway.

1. D Amino acid dehydrogenase  arg D
   D-Arginine + Flavin adenine dinucleotide oxidized + H2O → 2-Oxoarginine + Flavin adenine dinucleotide reduced + Ammonium  (cytosol)
   Genes: k141_1263_2

2. D Amino acid dehydrogenase  D met
   Flavin adenine dinucleotide oxidized + H2O + D-Methionine → 2-keto-4-methylthiobutyrate + Flavin adenine dinucleotide reduced + Ammonium  (cytosol)
   Genes: k141_1263_2

3. D Amino acid dehydrogenase  orn D
   Flavin adenine dinucleotide oxidized + H2O + D-Ornithine → 5-Amino-2-oxopentanoate + Flavin adenine dinucleotide reduced + Ammonium  (cytosol)
   Genes: k141_1263_2

4. D Amino acid dehydrogenase  pro D
   Flavin adenine dinucleotide oxidized + D-Proline → 1-Pyrroline-2-carboxylate + Flavin adenine dinucleotide reduced  (cytosol)
   Genes: k141_1263_2

5. Delta1 piperideine 2 carboxylate reductase
   1-Pyrroline-2-carboxylate + 2 H+ + Nicotinamide adenine dinucleotide phosphate - reduced → Nicotinamide adenine dinucleotide phosphate + L-Proline  (cytosol)

6. D Amino acid dehydrogenase  ser D
   Flavin adenine dinucleotide oxidized + H2O + D-Serine → Flavin adenine dinucleotide reduced + Hydroxypyruvate + Ammonium  (cytosol)
   Genes: k141_1263_2

Subsystem: Alternate Carbon and Nitrogen source, D Amino acids Metabolism